One subsystem of Mus musculus (SchroederLabWSU/ecMMU1868-TPS), a genome-scale metabolic model of Mus musculus: 223 reactions and 69 genes (part 2 of 2).

reaction | equation | compartment | EC | gene rule | PMID
17Beta-Estradiol 17-Dehydrogenase | Estrone [endoplasmic_reticulum] + Proton [cytoplasm] + Nicotinamide Adenine Dinucleotide Phosphate - Reduced [endoplasmic_reticulum] + 1.78721 prot_O88736 [cytoplasm] => Estradiol [endoplasmic_reticulum] + Nicotinamide Adenine Dinucleotide Phosphate [endoplasmic_reticulum] | several | - | Hsd17b7 | -
17Beta-Estradiol 17-Dehydrogenase | Estrone [endoplasmic_reticulum] + Proton [cytoplasm] + Nicotinamide Adenine Dinucleotide Phosphate - Reduced [endoplasmic_reticulum] + 1.66389 prot_O70503 [cytoplasm] => Estradiol [endoplasmic_reticulum] + Nicotinamide Adenine Dinucleotide Phosphate [endoplasmic_reticulum] | several | - | Hsd17b12 | -
17Beta-Estradiol 17-Dehydrogenase | Estrone [endoplasmic_reticulum] + Proton [cytoplasm] + Nicotinamide Adenine Dinucleotide Phosphate - Reduced [endoplasmic_reticulum] + 1.57476 prot_Q9EQ06 [cytoplasm] => Estradiol [endoplasmic_reticulum] + Nicotinamide Adenine Dinucleotide Phosphate [endoplasmic_reticulum] | several | - | Hsd17b11 | -
Testicular 17-beta-hydroxysteroid dehydrogenase | Estrone [endoplasmic_reticulum] + Proton [endoplasmic_reticulum] + Nicotinamide Adenine Dinucleotide Phosphate - Reduced [endoplasmic_reticulum] + 1.78721 prot_O88736 [cytoplasm] => Estradiol [endoplasmic_reticulum] + Nicotinamide Adenine Dinucleotide Phosphate [endoplasmic_reticulum] | several | 1.1.1.51, 1.1.1.62 | Hsd17b7 | -
17-beta-hydroxysteroid dehydrogenase | Estrone [endoplasmic_reticulum] + Proton [endoplasmic_reticulum] + Nicotinamide Adenine Dinucleotide - Reduced [endoplasmic_reticulum] + 2.00364 prot_P51658 [cytoplasm] => Estradiol [endoplasmic_reticulum] + Nicotinamide Adenine Dinucleotide [endoplasmic_reticulum] | several | 1.1.1.51, 1.1.1.62 | Hsd17b2 | -
3-oxo-5-alpha-steroid 4-dehydrogenase | Androst-4-Ene-3,17-Dione [endoplasmic_reticulum] + Proton [endoplasmic_reticulum] + Nicotinamide Adenine Dinucleotide Phosphate - Reduced [endoplasmic_reticulum] + 0.0166485 prot_A0A0R4J136 [cytoplasm] => 5Alpha-Androstane-3,17-Dione [endoplasmic_reticulum] + Nicotinamide Adenine Dinucleotide Phosphate [endoplasmic_reticulum] | several | 1.3.1.22 | Srd5a1 | -
3 alpha-hydroxysteroid dehydrogenase (type 3) | 5Alpha-Androstane-3,17-Dione [endoplasmic_reticulum] + Proton [endoplasmic_reticulum] + Nicotinamide Adenine Dinucleotide - Reduced [endoplasmic_reticulum] + 192.666 prot_A0A1Y7VNR7 [cytoplasm] => Androsterone [endoplasmic_reticulum] + Nicotinamide Adenine Dinucleotide [endoplasmic_reticulum] | several | 1.1.1.50 | Akr1c6 | -
17-beta-hydroxysteroid dehydrogenase (type 7) | Androsterone [endoplasmic_reticulum] + Proton [endoplasmic_reticulum] + Nicotinamide Adenine Dinucleotide Phosphate - Reduced [endoplasmic_reticulum] + 1.5 Oxygen [endoplasmic_reticulum] + 6.09755 prot_O88736 [cytoplasm] => 16Alpha-Hydroxydehydroepiandrosterone [endoplasmic_reticulum] + 2 Water [endoplasmic_reticulum] + Nicotinamide Adenine Dinucleotide Phosphate [endoplasmic_reticulum] | several | - | Hsd17b7 | -
3 beta-hydroxysteroid dehydrogenase type 1 | 16Alpha-Hydroxydehydroepiandrosterone [endoplasmic_reticulum] + Proton [endoplasmic_reticulum] + Nicotinamide Adenine Dinucleotide - Reduced [endoplasmic_reticulum] + 0.00238145 prot_P26149 [cytoplasm] => 5Alpha-Androstane-3,17-Dione [endoplasmic_reticulum] + Water [endoplasmic_reticulum] + Nicotinamide Adenine Dinucleotide [endoplasmic_reticulum] | several | - | Hsd3b2 | -
3 alpha-hydroxysteroid dehydrogenase (type 3) | 5Alpha-Androstane-3,17-Dione [endoplasmic_reticulum] + Proton [endoplasmic_reticulum] + Nicotinamide Adenine Dinucleotide Phosphate - Reduced [endoplasmic_reticulum] + 192.666 prot_A0A1Y7VNR7 [cytoplasm] => Androsterone [endoplasmic_reticulum] + Nicotinamide Adenine Dinucleotide Phosphate [endoplasmic_reticulum] | several | 1.1.1.50 | Akr1c6 | -
3 alpha-hydroxysteroid dehydrogenase (type 3) (reversible) | Androsterone [endoplasmic_reticulum] + Nicotinamide Adenine Dinucleotide [endoplasmic_reticulum] + 138.584 prot_A0A1Y7VNR7 [cytoplasm] => 5Alpha-Androstane-3,17-Dione [endoplasmic_reticulum] + Proton [endoplasmic_reticulum] + Nicotinamide Adenine Dinucleotide - Reduced [endoplasmic_reticulum] | several | 1.1.1.50 | Akr1c6 | -
3 alpha-hydroxysteroid dehydrogenase (type 3) (reversible) | Androsterone [endoplasmic_reticulum] + Nicotinamide Adenine Dinucleotide Phosphate [endoplasmic_reticulum] + 111.258 prot_A0A1Y7VNR7 [cytoplasm] => 5Alpha-Androstane-3,17-Dione [endoplasmic_reticulum] + Proton [endoplasmic_reticulum] + Nicotinamide Adenine Dinucleotide Phosphate - Reduced [endoplasmic_reticulum] | several | 1.1.1.50 | Akr1c6 | -
3 beta-hydroxysteroid dehydrogenase type 1 | 16Alpha-Hydroxydehydroepiandrosterone [endoplasmic_reticulum] + Proton [endoplasmic_reticulum] + Nicotinamide Adenine Dinucleotide Phosphate - Reduced [endoplasmic_reticulum] + 0.00238145 prot_P26149 [cytoplasm] => 5Alpha-Androstane-3,17-Dione [endoplasmic_reticulum] + Water [endoplasmic_reticulum] + Nicotinamide Adenine Dinucleotide Phosphate [endoplasmic_reticulum] | several | - | Hsd3b2 | -
3-oxo-5-alpha-steroid 4-dehydrogenase | Androst-4-Ene-3,17-Dione [endoplasmic_reticulum] + Proton [endoplasmic_reticulum] + Nicotinamide Adenine Dinucleotide Phosphate - Reduced [endoplasmic_reticulum] + 0.0162074 prot_Q99N99 [cytoplasm] => 5Alpha-Androstane-3,17-Dione [endoplasmic_reticulum] + Nicotinamide Adenine Dinucleotide Phosphate [endoplasmic_reticulum] | several | 1.3.1.22 | Srd5a2 | -
Steryl-sulfatase (reversible) | Cholesterol [endoplasmic_reticulum] + Proton [endoplasmic_reticulum] + 0.400537 prot_A0AAA9WWD8 [cytoplasm] + Sulfate [endoplasmic_reticulum] => Cholesterol Sulfate [endoplasmic_reticulum] + Water [endoplasmic_reticulum] | several | 3.1.6.2 | Sts | -
Steryl-sulfatase | Cholesterol Sulfate [endoplasmic_reticulum] + Water [endoplasmic_reticulum] + 0.350431 prot_A0AAA9WWD8 [cytoplasm] => Cholesterol [endoplasmic_reticulum] + Proton [endoplasmic_reticulum] + Sulfate [endoplasmic_reticulum] | several | 3.1.6.2 | Sts | -
Steryl-sulfatase (reversible) | Proton [endoplasmic_reticulum] + Pregnenolone [endoplasmic_reticulum] + 0.387476 prot_A0AAA9WWD8 [cytoplasm] + Sulfate [endoplasmic_reticulum] => Water [endoplasmic_reticulum] + Pregnenolone Sulfate [endoplasmic_reticulum] | several | 3.1.6.2 | Sts | -
Steryl-sulfatase | Water [endoplasmic_reticulum] + Pregnenolone Sulfate [endoplasmic_reticulum] + 0.31414 prot_A0AAA9WWD8 [cytoplasm] => Proton [endoplasmic_reticulum] + Pregnenolone [endoplasmic_reticulum] + Sulfate [endoplasmic_reticulum] | several | 3.1.6.2 | Sts | -
3 beta-hydroxysteroid dehydrogenase/delta 5-->4-isomerase type I | Nicotinamide Adenine Dinucleotide [endoplasmic_reticulum] + Pregnenolone [endoplasmic_reticulum] + 291.132 prot_P26149 [cytoplasm] => Proton [endoplasmic_reticulum] + Nicotinamide Adenine Dinucleotide - Reduced [endoplasmic_reticulum] + Progesterone [endoplasmic_reticulum] | several | 5.3.3.1 | Hsd3b2 | -
Cytochrome P450 17A1 | Proton [endoplasmic_reticulum] + Nicotinamide Adenine Dinucleotide Phosphate - Reduced [endoplasmic_reticulum] + Oxygen [endoplasmic_reticulum] + Progesterone [endoplasmic_reticulum] + 9.27348 prot_A0A494B9N2 [cytoplasm] => 17Alpha-Hydroxyprogesterone [endoplasmic_reticulum] + Water [endoplasmic_reticulum] + Nicotinamide Adenine Dinucleotide Phosphate [endoplasmic_reticulum] | several | 1.14.99.9 | Cyp17a1 | -
Cytochrome P450 17A1 | 17Alpha-Hydroxyprogesterone [endoplasmic_reticulum] + Proton [endoplasmic_reticulum] + Nicotinamide Adenine Dinucleotide Phosphate - Reduced [endoplasmic_reticulum] + 0.5 Oxygen [endoplasmic_reticulum] + 0.112296 prot_A0A494B9N2 [cytoplasm] => Acetaldehyde [endoplasmic_reticulum] + Androst-4-Ene-3,17-Dione [endoplasmic_reticulum] + Water [endoplasmic_reticulum] + Nicotinamide Adenine Dinucleotide Phosphate [endoplasmic_reticulum] | several | 1.14.99.9 | Cyp17a1 | -
Steroid 21-hydroxylase | 17Alpha-Hydroxyprogesterone [endoplasmic_reticulum] + Proton [endoplasmic_reticulum] + Nicotinamide Adenine Dinucleotide Phosphate - Reduced [endoplasmic_reticulum] + Oxygen [endoplasmic_reticulum] + 3.84417 prot_A0A0R4J048 [cytoplasm] => 11-Deoxycortisol [endoplasmic_reticulum] + Water [endoplasmic_reticulum] + Nicotinamide Adenine Dinucleotide Phosphate [endoplasmic_reticulum] | several | 1.14.13 | Cyp21a1 | -
Steroid 21-hydroxylase | Proton [endoplasmic_reticulum] + Nicotinamide Adenine Dinucleotide Phosphate - Reduced [endoplasmic_reticulum] + Oxygen [endoplasmic_reticulum] + Progesterone [endoplasmic_reticulum] + 5.49167 prot_A0A0R4J048 [cytoplasm] => 11-Deoxycorticosterone [endoplasmic_reticulum] + Water [endoplasmic_reticulum] + Nicotinamide Adenine Dinucleotide Phosphate [endoplasmic_reticulum] | several | 1.14.13 | Cyp21a1 | -
Cytochrome P450 17A1 | Proton [endoplasmic_reticulum] + Nicotinamide Adenine Dinucleotide Phosphate - Reduced [endoplasmic_reticulum] + Oxygen [endoplasmic_reticulum] + Pregnenolone [endoplasmic_reticulum] + 16.9105 prot_A0A494B9N2 [cytoplasm] => 17Alpha-Hydroxypregnenolone [endoplasmic_reticulum] + Water [endoplasmic_reticulum] + Nicotinamide Adenine Dinucleotide Phosphate [endoplasmic_reticulum] | several | 1.14.99.9 | Cyp17a1 | -
3 beta-hydroxysteroid dehydrogenase/delta 5-->4-isomerase type I | 17Alpha-Hydroxypregnenolone [endoplasmic_reticulum] + Nicotinamide Adenine Dinucleotide [endoplasmic_reticulum] + 0.00238145 prot_P26149 [cytoplasm] => 17Alpha-Hydroxyprogesterone [endoplasmic_reticulum] + Proton [endoplasmic_reticulum] + Nicotinamide Adenine Dinucleotide - Reduced [endoplasmic_reticulum] | several | 5.3.3.1 | Hsd3b2 | -
Cytochrome P450 17A1 | 17Alpha-Hydroxypregnenolone [endoplasmic_reticulum] + Proton [endoplasmic_reticulum] + Nicotinamide Adenine Dinucleotide Phosphate - Reduced [endoplasmic_reticulum] + 0.5 Oxygen [endoplasmic_reticulum] + 0.056148 prot_A0A494B9N2 [cytoplasm] => Acetaldehyde [endoplasmic_reticulum] + 3Beta-Hydroxyandrost-5-En-17-One [endoplasmic_reticulum] + Water [endoplasmic_reticulum] + Nicotinamide Adenine Dinucleotide Phosphate [endoplasmic_reticulum] | several | 1.14.99.9 | Cyp17a1 | -
Steryl-sulfatase | Estrone 3-Sulfate [endoplasmic_reticulum] + Water [endoplasmic_reticulum] + 6.69114 prot_A0AAA9WWD8 [cytoplasm] => Estrone [endoplasmic_reticulum] + Proton [endoplasmic_reticulum] + Sulfate [endoplasmic_reticulum] | several | 3.1.6.2 | Sts | -
Formation of 21-Hydroxypregnenolone | Proton + Nicotinamide Adenine Dinucleotide Phosphate - Reduced + Oxygen + Pregnenolone + 3.84417 prot_A0A0R4J048 => 21-Hydroxypregnenolone + Water + Nicotinamide Adenine Dinucleotide Phosphate | cytoplasm | - | Cyp21a1 | -
Aldo-keto reductase family 1, member C1 (chlordecone reductase; 3-alpha hydroxysteroid dehydrogenase, type I; dihydrodiol dehydrogenase 4) | Proton + Nicotinamide Adenine Dinucleotide Phosphate - Reduced + Progesterone + 23.2071 prot_Q91WR5 => (20S)-20-Hydroxypregn-4-En-3-One + Nicotinamide Adenine Dinucleotide Phosphate | cytoplasm | 1.1.1.149 | Akr1c21 | -
Hydroxylation of Androst-4-Ene-3, 17-Dione | Androst-4-Ene-3,17-Dione + Proton + Nicotinamide Adenine Dinucleotide Phosphate - Reduced + Oxygen + 10.2836 prot_Q91W87 => 19-Hydroxyandrost-4-Ene-3,17-Dione + Water + Nicotinamide Adenine Dinucleotide Phosphate | cytoplasm | - | Cyp2d22 | -
Steroid sulfotransferase | Cholesterol + 3'-Phosphoadenylyl Sulfate + 0.429961 prot_A0A1B0GR49 => Cholesterol Sulfate + Proton + Adenosine 3,5-Bismonophosphate | cytoplasm | 2.8.2.2 | Sult2b1 | -
Steryl-sulfatase | Cholesterol Sulfate + Water + 0.350431 prot_A0AAA9WWD8 => Cholesterol + Proton + Sulfate | cytoplasm | 3.1.6.2 | Sts | -
Steroid sulfotransferase | Cholesterol + 3'-Phosphoadenylyl Sulfate + 27.6475 prot_D3Z2P8 => Cholesterol Sulfate + Proton + Adenosine 3,5-Bismonophosphate | cytoplasm | 2.8.2.2 | Sult1a1 | -
Steryl-sulfatase (reversible) | Cholesterol + Proton + 0.400537 prot_A0AAA9WWD8 + Sulfate => Cholesterol Sulfate + Water | cytoplasm | 3.1.6.2 | Sts | -
Steryl-Sulfatase (reversible) | 17Alpha-Hydroxypregnenolone + Proton + 19.6662 prot_A0AAA9WWD8 + Sulfate => 17Alpha-Hydroxypregnenolone Sulfate + Water | cytoplasm | - | Sts | -
Steryl-Sulfatase | 17Alpha-Hydroxypregnenolone Sulfate + Water + 6.11192 prot_A0AAA9WWD8 => 17Alpha-Hydroxypregnenolone + Proton + Sulfate | cytoplasm | - | Sts | -
17Alpha-Hydroxypregnenolone, Hydrogen-Donor:Oxygen Oxidoreductase (21-Hydroxylating) | 17Alpha-Hydroxypregnenolone + Proton + Nicotinamide Adenine Dinucleotide Phosphate - Reduced + Oxygen + 3.84417 prot_A0A0R4J048 => 17Alpha,21-Dihydroxypregnenolone + Water + Nicotinamide Adenine Dinucleotide Phosphate | cytoplasm | - | Cyp21a1 | -
3Beta-Hydroxy-Delta5-Steroid Dehydrogenase | 17Alpha,21-Dihydroxypregnenolone + Nicotinamide Adenine Dinucleotide + 0.00238451 prot_O35469 => 11-Deoxycortisol + Proton + Nicotinamide Adenine Dinucleotide - Reduced | cytoplasm | - | Hsd3b6 | -
3Beta-Hydroxy-Delta5-Steroid Dehydrogenase | 17Alpha,21-Dihydroxypregnenolone + Nicotinamide Adenine Dinucleotide + 0.00238934 prot_P24815 => 11-Deoxycortisol + Proton + Nicotinamide Adenine Dinucleotide - Reduced | cytoplasm | - | Hsd3b1 | -
3Beta-Hydroxy-Delta5-Steroid Dehydrogenase | 17Alpha,21-Dihydroxypregnenolone + Nicotinamide Adenine Dinucleotide + 15.9406 prot_Q61694 => 11-Deoxycortisol + Proton + Nicotinamide Adenine Dinucleotide - Reduced | cytoplasm | - | Hsd3b5 | -
3Beta-Hydroxy-Delta5-Steroid Dehydrogenase | 17Alpha,21-Dihydroxypregnenolone + Nicotinamide Adenine Dinucleotide + 0.00238758 prot_P26150 => 11-Deoxycortisol + Proton + Nicotinamide Adenine Dinucleotide - Reduced | cytoplasm | - | Hsd3b3 | -
3Beta-Hydroxy-Delta5-Steroid Dehydrogenase | 17Alpha,21-Dihydroxypregnenolone + Nicotinamide Adenine Dinucleotide + 0.00238145 prot_P26149 => 11-Deoxycortisol + Proton + Nicotinamide Adenine Dinucleotide - Reduced | cytoplasm | - | Hsd3b2 | -
3Beta-Hydroxy-Delta5-Steroid Dehydrogenase | 17Alpha,21-Dihydroxypregnenolone + Nicotinamide Adenine Dinucleotide + 202.12 prot_Q3UIU9 => 11-Deoxycortisol + Proton + Nicotinamide Adenine Dinucleotide - Reduced | cytoplasm | - | Hsd3b4 | -
3Beta-Hydroxy-Delta5-Steroid Dehydrogenase | 17Alpha,21-Dihydroxypregnenolone + Nicotinamide Adenine Dinucleotide => 11-Deoxycortisol + Proton + Nicotinamide Adenine Dinucleotide - Reduced | cytoplasm | - | Hsd3b8 | -
3 beta-hydroxysteroid dehydrogenase/delta 5-->4-isomerase type I | 17Alpha-Hydroxypregnenolone + Nicotinamide Adenine Dinucleotide + 0.00238451 prot_O35469 => 17Alpha-Hydroxyprogesterone + Proton + Nicotinamide Adenine Dinucleotide - Reduced | cytoplasm | 5.3.3.1 | Hsd3b6 | -
Steroid 21-Monooxygenase | 17Alpha-Hydroxyprogesterone + Proton + Nicotinamide Adenine Dinucleotide Phosphate - Reduced + Oxygen + 3.84417 prot_A0A0R4J048 => 11-Deoxycortisol + Water + Nicotinamide Adenine Dinucleotide Phosphate | cytoplasm | - | Cyp21a1 | -
Steroid, Reduced-Adrenal-Ferredoxin:Oxygen Oxidoreductase (11-Hydroxylating) | 17Alpha-Hydroxyprogesterone + Proton + Nicotinamide Adenine Dinucleotide Phosphate - Reduced + Oxygen + 8.70871 prot_P15539 => 4-Pregnene-11Beta,17Alpha-Diol-3,20-Dione + Water + Nicotinamide Adenine Dinucleotide Phosphate | cytoplasm | - | Cyp11b2 | -
Steroid, Reduced-Adrenal-Ferredoxin:Oxygen Oxidoreductase (11-Hydroxylating) | 17Alpha-Hydroxyprogesterone + Proton + Nicotinamide Adenine Dinucleotide Phosphate - Reduced + Oxygen + 8.76548 prot_Q3TG86 => 4-Pregnene-11Beta,17Alpha-Diol-3,20-Dione + Water + Nicotinamide Adenine Dinucleotide Phosphate | cytoplasm | - | Cyp11b1 | -
RE1096 | 17Alpha-Hydroxyprogesterone + Nicotinamide Adenine Dinucleotide Phosphate - Reduced + Oxygen + 0.912804 prot_standard => Acetate + Androst-4-Ene-3,17-Dione + Water + Nicotinamide Adenine Dinucleotide Phosphate | cytoplasm | - | - | -
17Beta-Estradiol 17-Dehydrogenase (reversible) | Androst-4-Ene-3,17-Dione + Proton + Nicotinamide Adenine Dinucleotide Phosphate - Reduced + 6.39294 prot_Q9R092 => Nicotinamide Adenine Dinucleotide Phosphate + Testosterone | cytoplasm | 1.1.1.64 | Rdh8 | -
17Beta-Estradiol 17-Dehydrogenase | Nicotinamide Adenine Dinucleotide Phosphate + 6.32321 prot_Q9R092 + Testosterone => Androst-4-Ene-3,17-Dione + Proton + Nicotinamide Adenine Dinucleotide Phosphate - Reduced | cytoplasm | 1.1.1.64 | Rdh8 | -
Testosterone sulfotransferase | 3'-Phosphoadenylyl Sulfate + 19.7555 prot_P52843 + Testosterone => Proton + Adenosine 3,5-Bismonophosphate + Testosterone Sulfate | cytoplasm | - | Sult2a1 | -
Testosterone sulfotransferase | 3'-Phosphoadenylyl Sulfate + 116.612 prot_V9GWV0 + Testosterone => Proton + Adenosine 3,5-Bismonophosphate + Testosterone Sulfate | cytoplasm | - | Sult2a6 | -
Testosterone sulfotransferase | 3'-Phosphoadenylyl Sulfate + 5.43035 prot_D3Z6M7 + Testosterone => Proton + Adenosine 3,5-Bismonophosphate + Testosterone Sulfate | cytoplasm | - | Sult2a5 | -
Testosterone sulfotransferase | 3'-Phosphoadenylyl Sulfate + 10.3089 prot_D3Z1W5 + Testosterone => Proton + Adenosine 3,5-Bismonophosphate + Testosterone Sulfate | cytoplasm | - | Sult2a3 | -
Testosterone sulfotransferase | 3'-Phosphoadenylyl Sulfate + 5.43035 prot_D3Z6M7 + Testosterone => Proton + Adenosine 3,5-Bismonophosphate + Testosterone Sulfate | cytoplasm | - | Sult2a4 | -
Testosterone sulfotransferase | 3'-Phosphoadenylyl Sulfate + 27.6475 prot_D3Z2P8 + Testosterone => Proton + Adenosine 3,5-Bismonophosphate + Testosterone Sulfate | cytoplasm | - | Sult1a1 | -
3 beta-hydroxysteroid dehydrogenase/delta 5-->4-isomerase type I | 17Alpha-Hydroxypregnenolone + Nicotinamide Adenine Dinucleotide + 0.00238934 prot_P24815 => 17Alpha-Hydroxyprogesterone + Proton + Nicotinamide Adenine Dinucleotide - Reduced | cytoplasm | 5.3.3.1 | Hsd3b1 | -
3 beta-hydroxysteroid dehydrogenase/delta 5-->4-isomerase type I | 17Alpha-Hydroxypregnenolone + Nicotinamide Adenine Dinucleotide + 15.9406 prot_Q61694 => 17Alpha-Hydroxyprogesterone + Proton + Nicotinamide Adenine Dinucleotide - Reduced | cytoplasm | 5.3.3.1 | Hsd3b5 | -
3 beta-hydroxysteroid dehydrogenase/delta 5-->4-isomerase type I | 17Alpha-Hydroxypregnenolone + Nicotinamide Adenine Dinucleotide + 0.00238758 prot_P26150 => 17Alpha-Hydroxyprogesterone + Proton + Nicotinamide Adenine Dinucleotide - Reduced | cytoplasm | 5.3.3.1 | Hsd3b3 | -
3 beta-hydroxysteroid dehydrogenase/delta 5-->4-isomerase type I | 17Alpha-Hydroxypregnenolone + Nicotinamide Adenine Dinucleotide + 0.00238145 prot_P26149 => 17Alpha-Hydroxyprogesterone + Proton + Nicotinamide Adenine Dinucleotide - Reduced | cytoplasm | 5.3.3.1 | Hsd3b2 | -
3 beta-hydroxysteroid dehydrogenase/delta 5-->4-isomerase type I | 17Alpha-Hydroxypregnenolone + Nicotinamide Adenine Dinucleotide + 202.12 prot_Q3UIU9 => 17Alpha-Hydroxyprogesterone + Proton + Nicotinamide Adenine Dinucleotide - Reduced | cytoplasm | 5.3.3.1 | Hsd3b4 | -
3 beta-hydroxysteroid dehydrogenase/delta 5-->4-isomerase type I | 17Alpha-Hydroxypregnenolone + Nicotinamide Adenine Dinucleotide => 17Alpha-Hydroxyprogesterone + Proton + Nicotinamide Adenine Dinucleotide - Reduced | cytoplasm | 5.3.3.1 | Hsd3b8 | -
RE1134 | 17Alpha-Hydroxypregnenolone + Nicotinamide Adenine Dinucleotide Phosphate - Reduced + Oxygen + 0.912804 prot_standard => Acetate + 3Beta-Hydroxyandrost-5-En-17-One + Water + Nicotinamide Adenine Dinucleotide Phosphate | cytoplasm | - | - | -
Dehydroepiandrosterone sulfotransferase | 3Beta-Hydroxyandrost-5-En-17-One + 3'-Phosphoadenylyl Sulfate + 9.36628 prot_Q8JZX7 => 3Beta-Hydroxyandrost-5-En-17-One 3-Sulfate + Proton + Adenosine 3,5-Bismonophosphate | cytoplasm | 2.8.2.15, 2.8.2.2 | Sult1e1 | -
Steryl-sulfatase | 3Beta-Hydroxyandrost-5-En-17-One 3-Sulfate + Water + 0.353958 prot_A0AAA9WWD8 => 3Beta-Hydroxyandrost-5-En-17-One + Proton + Sulfate | cytoplasm | 3.1.6.2 | Sts | -
Dehydroepiandrosterone sulfotransferase | 3Beta-Hydroxyandrost-5-En-17-One + 3'-Phosphoadenylyl Sulfate + 4.61292 prot_P52843 => 3Beta-Hydroxyandrost-5-En-17-One 3-Sulfate + Proton + Adenosine 3,5-Bismonophosphate | cytoplasm | 2.8.2.15, 2.8.2.2 | Sult2a1 | -
Dehydroepiandrosterone sulfotransferase | 3Beta-Hydroxyandrost-5-En-17-One + 3'-Phosphoadenylyl Sulfate + 116.612 prot_V9GWV0 => 3Beta-Hydroxyandrost-5-En-17-One 3-Sulfate + Proton + Adenosine 3,5-Bismonophosphate | cytoplasm | 2.8.2.15, 2.8.2.2 | Sult2a6 | -
Dehydroepiandrosterone sulfotransferase | 3Beta-Hydroxyandrost-5-En-17-One + 3'-Phosphoadenylyl Sulfate + 5.94536 prot_D3Z6M7 => 3Beta-Hydroxyandrost-5-En-17-One 3-Sulfate + Proton + Adenosine 3,5-Bismonophosphate | cytoplasm | 2.8.2.15, 2.8.2.2 | Sult2a5 | -
Dehydroepiandrosterone sulfotransferase | 3Beta-Hydroxyandrost-5-En-17-One + 3'-Phosphoadenylyl Sulfate + 10.3089 prot_D3Z1W5 => 3Beta-Hydroxyandrost-5-En-17-One 3-Sulfate + Proton + Adenosine 3,5-Bismonophosphate | cytoplasm | 2.8.2.15, 2.8.2.2 | Sult2a3 | -
Dehydroepiandrosterone sulfotransferase | 3Beta-Hydroxyandrost-5-En-17-One + 3'-Phosphoadenylyl Sulfate + 5.94536 prot_D3Z6M7 => 3Beta-Hydroxyandrost-5-En-17-One 3-Sulfate + Proton + Adenosine 3,5-Bismonophosphate | cytoplasm | 2.8.2.15, 2.8.2.2 | Sult2a4 | -
Dehydroepiandrosterone sulfotransferase | 3Beta-Hydroxyandrost-5-En-17-One + 3'-Phosphoadenylyl Sulfate + 27.6475 prot_D3Z2P8 => 3Beta-Hydroxyandrost-5-En-17-One 3-Sulfate + Proton + Adenosine 3,5-Bismonophosphate | cytoplasm | 2.8.2.15, 2.8.2.2 | Sult1a1 | -
Steryl-sulfatase (reversible) | Proton + Pregnenolone + 0.387476 prot_A0AAA9WWD8 + Sulfate => Water + Pregnenolone Sulfate | cytoplasm | 3.1.6.2 | Sts | -
Steryl-sulfatase | Water + Pregnenolone Sulfate + 0.31414 prot_A0AAA9WWD8 => Proton + Pregnenolone + Sulfate | cytoplasm | 3.1.6.2 | Sts | -
Pregnenolone, Hydrogen-Donor:Oxygen Oxidoreductase (21-Hydroxylating) | Proton + Nicotinamide Adenine Dinucleotide Phosphate - Reduced + Oxygen + Pregnenolone + 3.84417 prot_A0A0R4J048 => 21-Hydroxypregnenolone + Water + Nicotinamide Adenine Dinucleotide Phosphate | cytoplasm | - | Cyp21a1 | -
3Beta-Hydroxy-Delta5-Steroid Dehydrogenase | 21-Hydroxypregnenolone + Nicotinamide Adenine Dinucleotide + 0.00238451 prot_O35469 => 11-Deoxycorticosterone + Proton + Nicotinamide Adenine Dinucleotide - Reduced | cytoplasm | - | Hsd3b6 | -
3Beta-Hydroxy-Delta5-Steroid Dehydrogenase | 21-Hydroxypregnenolone + Nicotinamide Adenine Dinucleotide + 0.00238934 prot_P24815 => 11-Deoxycorticosterone + Proton + Nicotinamide Adenine Dinucleotide - Reduced | cytoplasm | - | Hsd3b1 | -
3Beta-Hydroxy-Delta5-Steroid Dehydrogenase | 21-Hydroxypregnenolone + Nicotinamide Adenine Dinucleotide + 15.9406 prot_Q61694 => 11-Deoxycorticosterone + Proton + Nicotinamide Adenine Dinucleotide - Reduced | cytoplasm | - | Hsd3b5 | -
3Beta-Hydroxy-Delta5-Steroid Dehydrogenase | 21-Hydroxypregnenolone + Nicotinamide Adenine Dinucleotide + 0.00238758 prot_P26150 => 11-Deoxycorticosterone + Proton + Nicotinamide Adenine Dinucleotide - Reduced | cytoplasm | - | Hsd3b3 | -
3Beta-Hydroxy-Delta5-Steroid Dehydrogenase | 21-Hydroxypregnenolone + Nicotinamide Adenine Dinucleotide + 0.00238145 prot_P26149 => 11-Deoxycorticosterone + Proton + Nicotinamide Adenine Dinucleotide - Reduced | cytoplasm | - | Hsd3b2 | -
3Beta-Hydroxy-Delta5-Steroid Dehydrogenase | 21-Hydroxypregnenolone + Nicotinamide Adenine Dinucleotide + 202.12 prot_Q3UIU9 => 11-Deoxycorticosterone + Proton + Nicotinamide Adenine Dinucleotide - Reduced | cytoplasm | - | Hsd3b4 | -
3Beta-Hydroxy-Delta5-Steroid Dehydrogenase | 21-Hydroxypregnenolone + Nicotinamide Adenine Dinucleotide => 11-Deoxycorticosterone + Proton + Nicotinamide Adenine Dinucleotide - Reduced | cytoplasm | - | Hsd3b8 | -
3Beta-Hydroxy-Delta5-Steroid Dehydrogenase | Nicotinamide Adenine Dinucleotide + Pregnenolone + 291.507 prot_O35469 => Pregn-5-Ene-3,20-Dione + Proton + Nicotinamide Adenine Dinucleotide - Reduced | cytoplasm | - | Hsd3b6 | -
Steroid Delta-Isomerase | Pregn-5-Ene-3,20-Dione + 0.00238451 prot_O35469 => Progesterone | cytoplasm | - | Hsd3b6 | -
Steroid 17Alpha-Monooxygenase | Proton + Nicotinamide Adenine Dinucleotide Phosphate - Reduced + Oxygen + Progesterone + 9.27348 prot_A0A494B9N2 => 17Alpha-Hydroxyprogesterone + Water + Nicotinamide Adenine Dinucleotide Phosphate | cytoplasm | - | Cyp17a1 | -
Progesterone, Reduced Ferredoxin:Oxygen Oxidoreductase (11-Hydroxylating) | Proton + Nicotinamide Adenine Dinucleotide Phosphate - Reduced + Oxygen + Progesterone + 8.70871 prot_P15539 => 11Beta-Hydroxyprogesterone + Water + Nicotinamide Adenine Dinucleotide Phosphate | cytoplasm | - | Cyp11b2 | -
Progesterone, Reduced Ferredoxin:Oxygen Oxidoreductase (11-Hydroxylating) | Proton + Nicotinamide Adenine Dinucleotide Phosphate - Reduced + Oxygen + Progesterone + 8.76548 prot_Q3TG86 => 11Beta-Hydroxyprogesterone + Water + Nicotinamide Adenine Dinucleotide Phosphate | cytoplasm | - | Cyp11b1 | -
Transferred to 1.3.1.30 And 1.3.1.22 (reversible) | Proton + Nicotinamide Adenine Dinucleotide Phosphate - Reduced + Progesterone + 0.912804 prot_standard => 5Alpha-Pregnane-3,20-Dione + Nicotinamide Adenine Dinucleotide Phosphate | cytoplasm | - | - | -
Transferred to 1.3.1.30 And 1.3.1.22 | 5Alpha-Pregnane-3,20-Dione + Nicotinamide Adenine Dinucleotide Phosphate + 0.912804 prot_standard => Proton + Nicotinamide Adenine Dinucleotide Phosphate - Reduced + Progesterone | cytoplasm | - | - | -
Steroid 21-Monooxygenase | Proton + Nicotinamide Adenine Dinucleotide Phosphate - Reduced + Oxygen + Progesterone + 5.49167 prot_A0A0R4J048 => 11-Deoxycorticosterone + Water + Nicotinamide Adenine Dinucleotide Phosphate | cytoplasm | - | Cyp21a1 | -
Steroid Delta-Isomerase | Pregn-5-Ene-3,20-Dione + 0.00238934 prot_P24815 => Progesterone | cytoplasm | - | Hsd3b1 | -
Steroid Delta-Isomerase | Pregn-5-Ene-3,20-Dione + 15.9406 prot_Q61694 => Progesterone | cytoplasm | - | Hsd3b5 | -
Steroid Delta-Isomerase | Pregn-5-Ene-3,20-Dione + 0.00238758 prot_P26150 => Progesterone | cytoplasm | - | Hsd3b3 | -
Steroid Delta-Isomerase | Pregn-5-Ene-3,20-Dione + 0.00238145 prot_P26149 => Progesterone | cytoplasm | - | Hsd3b2 | -
Steroid Delta-Isomerase | Pregn-5-Ene-3,20-Dione + 716.152 prot_Q3UIU9 => Progesterone | cytoplasm | - | Hsd3b4 | -
Steroid Delta-Isomerase | Pregn-5-Ene-3,20-Dione => Progesterone | cytoplasm | - | Hsd3b8 | -
3Beta-Hydroxy-Delta5-Steroid Dehydrogenase | Nicotinamide Adenine Dinucleotide + Pregnenolone + 292.097 prot_P24815 => Pregn-5-Ene-3,20-Dione + Proton + Nicotinamide Adenine Dinucleotide - Reduced | cytoplasm | - | Hsd3b1 | -
3Beta-Hydroxy-Delta5-Steroid Dehydrogenase | Nicotinamide Adenine Dinucleotide + Pregnenolone + 15.9406 prot_Q61694 => Pregn-5-Ene-3,20-Dione + Proton + Nicotinamide Adenine Dinucleotide - Reduced | cytoplasm | - | Hsd3b5 | -
3Beta-Hydroxy-Delta5-Steroid Dehydrogenase | Nicotinamide Adenine Dinucleotide + Pregnenolone + 291.882 prot_P26150 => Pregn-5-Ene-3,20-Dione + Proton + Nicotinamide Adenine Dinucleotide - Reduced | cytoplasm | - | Hsd3b3 | -
3Beta-Hydroxy-Delta5-Steroid Dehydrogenase | Nicotinamide Adenine Dinucleotide + Pregnenolone + 291.132 prot_P26149 => Pregn-5-Ene-3,20-Dione + Proton + Nicotinamide Adenine Dinucleotide - Reduced | cytoplasm | - | Hsd3b2 | -
3Beta-Hydroxy-Delta5-Steroid Dehydrogenase | Nicotinamide Adenine Dinucleotide + Pregnenolone + 202.12 prot_Q3UIU9 => Pregn-5-Ene-3,20-Dione + Proton + Nicotinamide Adenine Dinucleotide - Reduced | cytoplasm | - | Hsd3b4 | -
3Beta-Hydroxy-Delta5-Steroid Dehydrogenase | Nicotinamide Adenine Dinucleotide + Pregnenolone => Pregn-5-Ene-3,20-Dione + Proton + Nicotinamide Adenine Dinucleotide - Reduced | cytoplasm | - | Hsd3b8 | -
3 beta-hydroxysteroid dehydrogenase/delta 5-->4-isomerase type I | Nicotinamide Adenine Dinucleotide + Pregnenolone + 291.507 prot_O35469 => Proton + Nicotinamide Adenine Dinucleotide - Reduced + Progesterone | cytoplasm | 5.3.3.1 | Hsd3b6 | -
3 beta-hydroxysteroid dehydrogenase/delta 5-->4-isomerase type I | Nicotinamide Adenine Dinucleotide + Pregnenolone + 292.097 prot_P24815 => Proton + Nicotinamide Adenine Dinucleotide - Reduced + Progesterone | cytoplasm | 5.3.3.1 | Hsd3b1 | -
3 beta-hydroxysteroid dehydrogenase/delta 5-->4-isomerase type I | Nicotinamide Adenine Dinucleotide + Pregnenolone + 15.9406 prot_Q61694 => Proton + Nicotinamide Adenine Dinucleotide - Reduced + Progesterone | cytoplasm | 5.3.3.1 | Hsd3b5 | -
3 beta-hydroxysteroid dehydrogenase/delta 5-->4-isomerase type I | Nicotinamide Adenine Dinucleotide + Pregnenolone + 291.882 prot_P26150 => Proton + Nicotinamide Adenine Dinucleotide - Reduced + Progesterone | cytoplasm | 5.3.3.1 | Hsd3b3 | -
3 beta-hydroxysteroid dehydrogenase/delta 5-->4-isomerase type I | Nicotinamide Adenine Dinucleotide + Pregnenolone + 291.132 prot_P26149 => Proton + Nicotinamide Adenine Dinucleotide - Reduced + Progesterone | cytoplasm | 5.3.3.1 | Hsd3b2 | -
3 beta-hydroxysteroid dehydrogenase/delta 5-->4-isomerase type I | Nicotinamide Adenine Dinucleotide + Pregnenolone + 202.12 prot_Q3UIU9 => Proton + Nicotinamide Adenine Dinucleotide - Reduced + Progesterone | cytoplasm | 5.3.3.1 | Hsd3b4 | -
3 beta-hydroxysteroid dehydrogenase/delta 5-->4-isomerase type I | Nicotinamide Adenine Dinucleotide + Pregnenolone => Proton + Nicotinamide Adenine Dinucleotide - Reduced + Progesterone | cytoplasm | 5.3.3.1 | Hsd3b8 | -
Steroid sulfotransferase | 3'-Phosphoadenylyl Sulfate + Pregnenolone + 4.61292 prot_P52843 => Proton + Adenosine 3,5-Bismonophosphate + Pregnenolone Sulfate | cytoplasm | 2.8.2.2 | Sult2a1 | -
Steroid sulfotransferase | 3'-Phosphoadenylyl Sulfate + Pregnenolone + 116.612 prot_V9GWV0 => Proton + Adenosine 3,5-Bismonophosphate + Pregnenolone Sulfate | cytoplasm | 2.8.2.2 | Sult2a6 | -
Steroid sulfotransferase | 3'-Phosphoadenylyl Sulfate + Pregnenolone + 5.94536 prot_D3Z6M7 => Proton + Adenosine 3,5-Bismonophosphate + Pregnenolone Sulfate | cytoplasm | 2.8.2.2 | Sult2a5 | -
Steroid sulfotransferase | 3'-Phosphoadenylyl Sulfate + Pregnenolone + 10.3089 prot_D3Z1W5 => Proton + Adenosine 3,5-Bismonophosphate + Pregnenolone Sulfate | cytoplasm | 2.8.2.2 | Sult2a3 | -
Steroid sulfotransferase | 3'-Phosphoadenylyl Sulfate + Pregnenolone + 5.94536 prot_D3Z6M7 => Proton + Adenosine 3,5-Bismonophosphate + Pregnenolone Sulfate | cytoplasm | 2.8.2.2 | Sult2a4 | -
Steroid sulfotransferase | 3'-Phosphoadenylyl Sulfate + Pregnenolone + 0.429961 prot_A0A1B0GR49 => Proton + Adenosine 3,5-Bismonophosphate + Pregnenolone Sulfate | cytoplasm | 2.8.2.2 | Sult2b1 | -
Steroid sulfotransferase | 3'-Phosphoadenylyl Sulfate + Pregnenolone + 27.6475 prot_D3Z2P8 => Proton + Adenosine 3,5-Bismonophosphate + Pregnenolone Sulfate | cytoplasm | 2.8.2.2 | Sult1a1 | -
Estrogen sulfotransferase | Estrone + 3'-Phosphoadenylyl Sulfate + 9.36628 prot_Q8JZX7 => Estrone 3-Sulfate + Proton + Adenosine 3,5-Bismonophosphate | cytoplasm | 2.8.2.4 | Sult1e1 | -
Steryl-sulfatase | Estrone 3-Sulfate + Water + 6.69114 prot_A0AAA9WWD8 => Estrone + Proton + Sulfate | cytoplasm | 3.1.6.2 | Sts | -
Estrogen sulfotransferase | Estrone + 3'-Phosphoadenylyl Sulfate + 27.6475 prot_D3Z2P8 => Estrone 3-Sulfate + Proton + Adenosine 3,5-Bismonophosphate | cytoplasm | 2.8.2.4 | Sult1a1 | -
Testicular 17-beta-hydroxysteroid dehydrogenase | Estrone + Proton + Nicotinamide Adenine Dinucleotide Phosphate - Reduced + 1.76173 prot_P51656 => Estradiol + Nicotinamide Adenine Dinucleotide Phosphate | cytoplasm | 1.1.1.51, 1.1.1.62 | Hsd17b1 | -
Testicular 17-beta-hydroxysteroid dehydrogenase (reversible) | Estradiol + Nicotinamide Adenine Dinucleotide Phosphate + 2.62001 prot_P51656 => Estrone + Proton + Nicotinamide Adenine Dinucleotide Phosphate - Reduced | cytoplasm | 1.1.1.51, 1.1.1.62 | Hsd17b1 | -
Testicular 17-beta-hydroxysteroid dehydrogenase | Estrone + Proton + Nicotinamide Adenine Dinucleotide Phosphate - Reduced + 1.27332 prot_A0A068BEQ2 => Estradiol + Nicotinamide Adenine Dinucleotide Phosphate | cytoplasm | 1.1.1.51, 1.1.1.62 | Hsd17b8 | -
Testicular 17-beta-hydroxysteroid dehydrogenase (reversible) | Estradiol + Nicotinamide Adenine Dinucleotide Phosphate + 1.06725 prot_A0A068BEQ2 => Estrone + Proton + Nicotinamide Adenine Dinucleotide Phosphate - Reduced | cytoplasm | 1.1.1.51, 1.1.1.62 | Hsd17b8 | -
11-beta-hydroxysteroid dehydrogenase type 1 | Cortisone [endoplasmic_reticulum] + Proton [endoplasmic_reticulum] + Nicotinamide Adenine Dinucleotide Phosphate - Reduced [endoplasmic_reticulum] + 16.3951 prot_F2Z3U6 [cytoplasm] => Cortisol [endoplasmic_reticulum] + Nicotinamide Adenine Dinucleotide Phosphate [endoplasmic_reticulum] | several | 1.1.1.146 | Hsd11b1 | -
11-beta-hydroxysteroid dehydrogenase type 1 (reversible) | Cortisol [endoplasmic_reticulum] + Nicotinamide Adenine Dinucleotide Phosphate [endoplasmic_reticulum] + 34.5161 prot_F2Z3U6 [cytoplasm] => Cortisone [endoplasmic_reticulum] + Proton [endoplasmic_reticulum] + Nicotinamide Adenine Dinucleotide Phosphate - Reduced [endoplasmic_reticulum] | several | 1.1.1.146 | Hsd11b1 | -
11-beta-hydroxysteroid dehydrogenase type 2 | Cortisone [endoplasmic_reticulum] + Proton [endoplasmic_reticulum] + Nicotinamide Adenine Dinucleotide - Reduced [endoplasmic_reticulum] + 90.7013 prot_P51661 [cytoplasm] => Cortisol [endoplasmic_reticulum] + Nicotinamide Adenine Dinucleotide [endoplasmic_reticulum] | several | 1.1.1.146 | Hsd11b2 | -
11-beta-hydroxysteroid dehydrogenase type 2 (reversible) | Cortisol [endoplasmic_reticulum] + Nicotinamide Adenine Dinucleotide [endoplasmic_reticulum] + 2.22923 prot_P51661 [cytoplasm] => Cortisone [endoplasmic_reticulum] + Proton [endoplasmic_reticulum] + Nicotinamide Adenine Dinucleotide - Reduced [endoplasmic_reticulum] | several | 1.1.1.146 | Hsd11b2 | -

Subsystem: Steroid metabolism